EcuniculiEC1 (maureencarey/paradigm): Methylglyoxal Metabolism
Organism: an organism or community that the file does not name
3 reactions and 2 genes.
The model file names no subsystems; reactions are grouped by the subsystem or pathway that their identifiers have in BiGG, VMH, KEGG or MetaCyc, so a group may be only a fragment of its pathway.

1. L-Lactaldehyde:NADP+ 1-oxidoreductase, EC 1.2.1.49, 1.1.1.283
   H+ + Methylglyoxal + Nicotinamide adenine dinucleotide phosphate - reduced => L-Lactaldehyde + Nicotinamide adenine dinucleotide phosphate  (cytosol)
   Genes: AEWD_010810-t26_1-p1
   Rhea 21750, 21751; KEGG R02260; MetaNetX MNXR101010

2. Hydroxyacylglutathione hydrolase, EC 3.1.2.6
   H2O + (R)-S-Lactoylglutathione => Reduced glutathione + H+ + D-Lactate  (cytosol)
   Genes: AEWD_020560-t26_1-p1
   Rhea 25245, 25248; KEGG R01736; MetaNetX MNXR100353

3. Aldose reductase (methylglyoxal), EC 1.1.1.-
   H+ + Methylglyoxal + Nicotinamide adenine dinucleotide phosphate - reduced => Acetol cytosol + Nicotinamide adenine dinucleotide phosphate  (cytosol)
   Genes: AEWD_010810-t26_1-p1
   Rhea 27989, 27986; KEGG R02528; MetaNetX MNXR95788

Genes: AEWD_010810-t26_1-p1, AEWD_020560-t26_1-p1